Fructose and mannose metabolism in Streptococcus thermophilus CNRZ1066
Subsystem of AGORA2 Streptococcus thermophilus CNRZ1066, a genome-scale metabolic model of Streptococcus thermophilus CNRZ1066, version 2.01. It holds 10 reactions and 21 genes.

1. Fructose-2, 6-Bisphosphate 2-Phosphatase (FBP26), EC 3.1.3.46
   beta-D-fructofuranose 2,6-bisphosphate(4-) + Water -> D-Fructose 6-phosphate + hydrogenphosphate  (cytosol)
   Genes: STR_RS04785 or STR_RS04780 or H0506_RS04530
   KEGG R02731; MetaNetX MNXR99466

2. Mannose-6-Phosphate Isomerase (MAN6PI), EC 5.3.1.8
   D-Mannose 6-phosphate <-> D-Fructose 6-phosphate  (cytosol)
   Genes: STR_RS06410 or STR_RS06415 or STR_RS08110 or WP_011227372.1 or WP_011227373.1 or manA
   KEGG R01819; MetaNetX MNXR101382

3. Fucokinase (FK), EC 2.7.1.52
   ATP + L-fucose -> ADP + L-Fucose 1-phosphate + proton  (cytosol)
   Genes: WP_011226896.1 or STR_RS02130
   MetaNetX MNXR99595

4. Hexokinase (D-Mannose:ATP) (HEX4), EC 2.7.1.1, 2.7.1.7
   ATP + D-Mannose -> ADP + proton + D-Mannose 6-phosphate  (cytosol)
   Rhea 11031; KEGG R01326; MetaNetX MNXR95795

5. salicylaldehyde:NAD+ oxidoreductase (SCALDOR)
   Water + Nicotinamide adenine dinucleotide + Salicylaldehyde <-> 2 proton + Nicotinamide adenine dinucleotide - reduced + Salicylic acid, o-Hydroxybenzoic acid  (cytosol)
   Genes: STR_RS06140 or H0506_RS05960

6. xylose isomerase (XYLI2), EC 5.3.1.5
   D-glucose <-> D-Fructose  (cytosol)
   Genes: H0506_RS01135 or STR_RS01160
   MetaNetX MNXR93649

7. Hexokinase (D-Fructose:ATP) (HEX7), EC 2.7.1.1, 2.7.1.4
   ATP + D-Fructose -> ADP + D-Fructose 6-phosphate + proton  (cytosol)
   Genes: STR_RS08115 or WP_011227540.1
   KEGG R00867; MetaNetX MNXR100614

8. Ketohexokinase (KHK), EC 2.7.1.3
   ATP + D-Fructose -> ADP + D-Fructose 1-phosphate + proton  (cytosol)
   Genes: STR_RS04050
   Rhea 18148; KEGG R00866; MetaNetX MNXR100936

9. D-Fructose 1-Phosphate D-Glyceraldehyde-3-Phosphate-Lyase (FBA2), EC 4.1.2.13
   D-Fructose 1-phosphate <-> Dihydroxyacetone phosphate + D-Glyceraldehyde  (cytosol)
   Genes: STR_RS08910
   Rhea 30854; KEGG R02568; MetaNetX MNXR99460

10. Triokinase (TRIOK), EC 2.7.1.28
   ATP + D-Glyceraldehyde -> ADP + Glyceraldehyde 3-phosphate + proton  (cytosol)
   Genes: STR_RS03240 or WP_011227015.1
   KEGG R01059; MetaNetX MNXR104940